A KEGG organism pathway
Organism: Ursus americanus (American black bear) (Eukaryotes > Animals > Mammals > Carnivora)
The steps and any description are KEGG's general ones. This genome's genes are matched to them by orthology.

[Reaction sequence 1]
1) UDP-N-acetyl-alpha-D-glucosamine => N-Acetyl-D-mannosamine. UDP-N-acetyl-alpha-D-glucosamine + H2O <=> N-Acetyl-D-mannosamine + UDP (R00414, EC 3.2.1.183). Catalysed by bifunctional UDP-N-acetylglucosamine 2-epimerase / N-acetylmannosamine kinase: GNE (123781045).
2) N-Acetyl-D-mannosamine => N-Acetyl-D-mannosamine 6-phosphate. ATP + N-Acetyl-D-mannosamine <=> ADP + N-Acetyl-D-mannosamine 6-phosphate (R02705, EC 2.7.1.60). Catalysed by bifunctional UDP-N-acetylglucosamine 2-epimerase / N-acetylmannosamine kinase: GNE.
3) N-Acetyl-D-mannosamine 6-phosphate => N-Acetylneuraminate 9-phosphate. N-Acetylneuraminate 9-phosphate + Orthophosphate <=> N-Acetyl-D-mannosamine 6-phosphate + Phosphoenolpyruvate + H2O (R04435, EC 2.5.1.56, 2.5.1.57). Catalysed by sialic acid synthase: NANS (123781029).
4) N-Acetylneuraminate 9-phosphate => N-Acetylneuraminate. N-Acetylneuraminate 9-phosphate + H2O <=> N-Acetylneuraminate + Orthophosphate (R01805, EC 3.1.3.29). Catalysed by N-acylneuraminate-9-phosphatase: NANP (123800937).
5) N-Acetylneuraminate <=> CMP-N-acetylneuraminate. CTP + N-Acetylneuraminate <=> Diphosphate + CMP-N-acetylneuraminate (R01117, EC 2.7.7.43). Catalysed by N-acylneuraminate/3-deoxy-D-glycero-D-galacto-nononate cytidylyltransferase: CMAS (123801662).
6) CMP-N-acetylneuraminate <=> CMP-N-glycoloylneuraminate. CMP-N-acetylneuraminate + 2 Ferrocytochrome b5 + Oxygen + 2 H+ <=> CMP-N-glycoloylneuraminate + 2 Ferricytochrome b5 + H2O (R01115, EC 1.14.18.2). Catalysed by CMP-N-acetylneuraminate monooxygenase: LOC123794250 (123794250).

[Reaction sequence 2]
1) D-Fructose 6-phosphate => D-Glucosamine 6-phosphate. L-Glutamine + D-Fructose 6-phosphate <=> L-Glutamate + D-Glucosamine 6-phosphate (R00768, EC 2.6.1.16). Catalysed by glutamine---fructose-6-phosphate transaminase (isomerizing): GFPT1 (123786018), GFPT2 (123790497).
2) D-Glucosamine 6-phosphate => N-Acetyl-D-glucosamine 6-phosphate. Acetyl-CoA + D-Glucosamine 6-phosphate <=> CoA + N-Acetyl-D-glucosamine 6-phosphate (R02058, EC 2.3.1.4). Catalysed by glucosamine-phosphate N-acetyltransferase: GNPNAT1 (123800660).
3) N-Acetyl-D-glucosamine 6-phosphate <=> N-Acetyl-alpha-D-glucosamine 1-phosphate (R08193, EC 5.4.2.3). Catalysed by phosphoacetylglucosamine mutase: PGM3 (123796847).
4) N-Acetyl-alpha-D-glucosamine 1-phosphate => UDP-N-acetyl-alpha-D-glucosamine. UTP + N-Acetyl-alpha-D-glucosamine 1-phosphate <=> Diphosphate + UDP-N-acetyl-alpha-D-glucosamine (R00416, EC 2.7.7.23). Catalysed by UDP-N-acetylglucosamine/UDP-N-acetylgalactosamine diphosphorylase: UAP1L1 (123796322), UAP1 (123800155).

[Reaction sequence 3]
1) alpha-D-Glucose => alpha-D-Glucose 6-phosphate. ATP + alpha-D-Glucose <=> ADP + alpha-D-Glucose 6-phosphate (R01786, EC 2.7.1.1, 2.7.1.2). Catalysed by hexokinase: HK1 (123782848), HKDC1 (123783032), HK2 (123786093), HK3 (123793926); glucokinase: GCK (123789458).
2) alpha-D-Glucose 6-phosphate => D-Glucose 1-phosphate. D-Glucose 1-phosphate <=> alpha-D-Glucose 6-phosphate (R00959, EC 5.4.2.2). Catalysed by phosphoglucomutase: PGM1 (123795357); phosphoglucomutase / phosphopentomutase: PGM2 (123804283).
3) D-Glucose 1-phosphate => UDP-glucose. UTP + D-Glucose 1-phosphate <=> Diphosphate + UDP-glucose (R00289, EC 2.7.7.9). Catalysed by UTP--glucose-1-phosphate uridylyltransferase: UGP2 (123785982).

[Reaction sequence 4]
1) D-Mannose => D-Mannose 6-phosphate. ATP + D-Mannose <=> ADP + D-Mannose 6-phosphate (R01326, EC 2.7.1.1). Catalysed by hexokinase: HK1, HKDC1, HK2, HK3.
2) D-Mannose 6-phosphate <=> D-Mannose 1-phosphate (R01818, EC 5.4.2.8). Catalysed by phosphomannomutase: PMM1 (123780674), PMM2 (123783713).
3) D-Mannose 1-phosphate => GDP-mannose. GTP + D-Mannose 1-phosphate <=> Diphosphate + GDP-mannose (R00885, EC 2.7.7.13). Catalysed by mannose-1-phosphate guanylyltransferase: GMPPA (123779451), GMPPB (123798672).

[Reaction sequence 5]
1) alpha-D-Galactose => alpha-D-Galactose 1-phosphate. ATP + alpha-D-Galactose <=> ADP + alpha-D-Galactose 1-phosphate (R01092, EC 2.7.1.6). Catalysed by galactokinase: GALK1 (123803019).
2) alpha-D-Galactose 1-phosphate => UDP-alpha-D-galactose. UDP-glucose + alpha-D-Galactose 1-phosphate <=> D-Glucose 1-phosphate + UDP-alpha-D-galactose (R00955, EC 2.7.7.12). Catalysed by UDPglucose--hexose-1-phosphate uridylyltransferase: GALT (123781097).

[Reaction sequence 6]
1) GDP-mannose => GDP-4-dehydro-6-deoxy-D-mannose. GDP-mannose <=> GDP-4-dehydro-6-deoxy-D-mannose + H2O (R00888, EC 4.2.1.47). Catalysed by GDPmannose 4,6-dehydratase: GMDS (123801479).
2) GDP-4-dehydro-6-deoxy-D-mannose => GDP-L-fucose. GDP-L-fucose + NADP+ <=> GDP-4-dehydro-6-deoxy-D-mannose + NADPH + H+ (R05692, EC 1.1.1.271). Catalysed by GDP-L-fucose synthase: GFUS (123779290).

[Reaction sequence 7]
1) L-Fucose => L-Fucose 1-phosphate. ATP + L-Fucose <=> ADP + L-Fucose 1-phosphate (R03161, EC 2.7.1.52). Catalysed by fucokinase: FCSK (123800542).
2) L-Fucose 1-phosphate => GDP-L-fucose. GTP + L-Fucose 1-phosphate <=> Diphosphate + GDP-L-fucose (R01951, EC 2.7.7.30). Catalysed by fucose-1-phosphate guanylyltransferase: FPGT (123795311).

[Reaction sequence 8 (genes listed for only part of it)]
1) UDP-glucose => UDP-glucuronate. UDP-glucose + H2O + 2 NAD+ <=> UDP-glucuronate + 2 NADH + 2 H+ (R00286, EC 1.1.1.22). Catalysed by UDPglucose 6-dehydrogenase: UGDH (123804285).
2) UDP-glucuronate => UDP-D-xylose. UDP-glucuronate <=> UDP-D-xylose + CO2 (R01384, EC 4.1.1.35). Catalysed by UDP-glucuronate decarboxylase: UXS1 (123775957).
3) UDP-D-xylose <=> UDP-L-arabinose. Reaction R01473. No gene is listed for this step.

[Further reactions]
* dTDP-glucose => dTDP-4-oxo-6-deoxy-D-glucose. dTDP-glucose <=> dTDP-4-oxo-6-deoxy-D-glucose + H2O (R06513, EC 4.2.1.46). Catalysed by dTDP-glucose 4,6-dehydratase: TGDS (123801082).
* D-Fructose 6-phosphate <=> D-Mannose 6-phosphate. D-Mannose 6-phosphate <=> D-Fructose 6-phosphate (R00772, EC 5.3.1.8). Catalysed by mannose-6-phosphate isomerase: MPI (123790675).
* N-Acetyl-alpha-D-galactosamine 1-phosphate => UDP-N-acetyl-D-galactosamine. UTP + N-Acetyl-alpha-D-galactosamine 1-phosphate <=> Diphosphate + UDP-N-acetyl-D-galactosamine (R10183, EC 2.7.7.83). Catalysed by UDP-N-acetylglucosamine/UDP-N-acetylgalactosamine diphosphorylase: UAP1L1, UAP1.
* D-Mannose 6-phosphate => 3-Deoxy-D-glycero-D-galacto-non-2-ulopyranosonate 9-phosphate. Phosphoenolpyruvate + D-Mannose 6-phosphate + H2O <=> 3-Deoxy-D-glycero-D-galacto-non-2-ulopyranosonate 9-phosphate + Orthophosphate (R11439, EC 2.5.1.132). Catalysed by sialic acid synthase: NANS.
* 3-Deoxy-D-glycero-D-galacto-non-2-ulopyranosonate => CMP-3-deoxy-D-glycero-D-galacto-non-2-ulopyranosonate. CTP + 3-Deoxy-D-glycero-D-galacto-non-2-ulopyranosonate <=> Diphosphate + CMP-3-deoxy-D-glycero-D-galacto-non-2-ulopyranosonate (R11441, EC 2.7.7.92). Catalysed by N-acylneuraminate/3-deoxy-D-glycero-D-galacto-nononate cytidylyltransferase: CMAS.
* myo-Inositol => D-Glucuronate. myo-Inositol + Oxygen <=> D-Glucuronate + H2O (R01184, EC 1.13.99.1). Catalysed by inositol oxygenase: MIOX (123803787).
* N-Acetyl-D-glucosamine => N-Acetyl-D-glucosamine 6-phosphate. ATP + N-Acetyl-D-glucosamine <=> ADP + N-Acetyl-D-glucosamine 6-phosphate (R01201, EC 2.7.1.59). Catalysed by N-acetylglucosamine kinase: NAGK (123786041).
* UDP-glucose <=> UDP-alpha-D-galactose (R00291, EC 5.1.3.2). Catalysed by UDP-glucose 4-epimerase: GALE (123782470).
* alpha-D-Glucose 6-phosphate <=> D-Fructose 6-phosphate (R13199, EC 5.3.1.9). Catalysed by glucose-6-phosphate isomerase: GPI (123791403).
* D-Fructose => D-Fructose 6-phosphate. ATP + D-Fructose <=> ADP + D-Fructose 6-phosphate (R00760, EC 2.7.1.1). Catalysed by hexokinase: HK1, HKDC1, HK2, HK3.
* D-Glucosamine => D-Glucosamine 6-phosphate. ATP + D-Glucosamine <=> ADP + D-Glucosamine 6-phosphate (R01961, EC 2.7.1.1). Catalysed by hexokinase: HK1, HKDC1, HK2, HK3.
* N-Acetyl-D-galactosamine => N-Acetyl-alpha-D-galactosamine 1-phosphate. N-Acetyl-D-galactosamine + ATP <=> N-Acetyl-alpha-D-galactosamine 1-phosphate + ADP (R08967, EC 2.7.1.157). Catalysed by N-acetylgalactosamine kinase: GALK2 (123801805).

Name of this pathway: Biosynthesis of nucleotide sugars - Ursus americanus (American black bear)
KEGG pathway uar01250
Class: Pathway map

[Modules complete in this genome]
* UDP-Glc biosynthesis, Glc => UDP-Glc (M00549)
* UDP-Gal biosynthesis, Gal => UDP-Gal (M00554)
* UDP-GlcNAc biosynthesis, eukaryotes, Fru-6P => UDP-GlcNAc (M00892)
* CMP-Neu5Ac/Neu5Gc biosynthesis, animals, UDP-GlcNAc => CMP-Neu5Ac => CMP-Neu5Gc (M00955)
* GDP-L-Fuc biosynthesis, GDP-Man => GDP-L-Fuc (M01016)
* UDP-GlcNAc biosynthesis, GlcNAc => UDP-GlcNAc (M01003)
* GDP-Man biosynthesis, Man => GDP-Man (M01015)
* GDP-L-Fuc biosynthesis, L-Fuc => GDP-L-Fuc (M01001)
* GDP-Man biosynthesis, Fru-6P => GDP-Man (M01000)
